Cardiolipin Biosynthesis CL(i-14:0/i-15:0/a-21:0/a-17:0)[rac] (PW450025)

Organism: Homo sapiens
Category: Metabolic

Summary:
Cardiolipin (CL) is an important component of the inner mitochondrial membrane where it constitutes about 20% of the total lipid composition. It is essential for the optimal function of numerous enzymes that are involved in mitochondrial energy metabolism (Wikipedia). Cardiolipin biosynthesis occurs mainly in the mitochondria, but there also exists an alternative synthesis route for CDP-diacylglycerol that takes place in the endoplasmic reticulum. This second route may supplement this pathway. All membrane-localized enzymes are coloured dark green in the image. First, dihydroxyacetone phosphate (or glycerone phosphate) from glycolysis is used by the cytosolic enzyme glycerol-3-phosphate dehydrogenase [NAD(+)] to synthesize sn-glycerol 3-phosphate. Second, the mitochondrial outer membrane enzyme glycerol-3-phosphate acyltransferase esterifies an acyl-group to the sn-1 position of sn-glycerol 3-phosphate to form 1-acyl-sn-glycerol 3-phosphate (lysophosphatidic acid or LPA). Third, the enzyme 1-acyl-sn-glycerol-3-phosphate acyltransferase converts LPA into phosphatidic acid (PA or 1,2-diacyl-sn-glycerol 3-phosphate) by esterifying an acyl-group to the sn-2 position of the glycerol backbone. PA is then transferred to the inner mitochondrial membrane to continue cardiolipin synthesis. Fourth, magnesium-dependent phosphatidate cytidylyltransferase catalyzes the conversion of PA into CDP-diacylglycerol. Fifth, CDP-diacylglycerol--glycerol-3-phosphate 3-phosphatidyltransferase synthesizes phosphatidylglycerophosphate (PGP). Sixth, phosphatidylglycerophosphatase and protein-tyrosine phosphatase dephosphorylates PGP to form phosphatidylglycerol (PG). Last, cardiolipin synthase catalyzes the synthesis of cardiolipin by transferring a phosphatidyl group from a second CDP-diacylglycerol to PG. It requires a divalent metal cation cofactor.

Reactions among these elements:
1. Dihydroxyacetone phosphate + NADH => Glycerol 3-phosphate + NAD; catalysed by Glycerol-3-phosphate dehydrogenase [NAD(+)], cytoplasmic (GPD1)
2. Isotetradecanoyl-CoA + Glycerol 3-phosphate => Coenzyme A + LysoPA(i-14:0/0:0); catalysed by Glycerol-3-phosphate acyltransferase (GPAM)
3. LysoPA(i-14:0/0:0) + Isopentadecanoyl-CoA => PA(i-14:0/i-15:0) + Coenzyme A; catalysed by 1-Acyl-sn-glycerol-3-phosphate acyltransferase epsilon (AGPAT5)
4. Cytidine triphosphate + PA(i-14:0/i-15:0) => Pyrophosphate + CDP-DG(i-14:0/i-15:0); catalysed by Phosphatidate cytidylyltransferase 2 (CDS2)
5. CDP-DG(i-14:0/i-15:0) + Glycerol 3-phosphate => PGP(i-14:0/i-15:0) + Cytidine monophosphate; catalysed by CDP-diacylglycerol--glycerol-3-phosphate 3-phosphatidyltransferase, mitochondrial (PGS1)

Proteins:
Glycerol-3-phosphate dehydrogenase [NAD(+)], cytoplasmic (GPD1, P21695); 1-Acyl-sn-glycerol-3-phosphate acyltransferase epsilon (AGPAT5, Q9NUQ2); Phosphatidate cytidylyltransferase 2 (CDS2, O95674); CDP-diacylglycerol--glycerol-3-phosphate 3-phosphatidyltransferase, mitochondrial (PGS1, Q32NB8); Phosphatidylglycerophosphatase and protein-tyrosine phosphatase 1 (PTPMT1, Q8WUK0); Cardiolipin synthase (CRLS1, Q9UJA2); Glycerol-3-phosphate acyltransferase

Genes in the diagram:
GPAM

Metabolites:
CDP-DG(a-21:0/a-17:0); CDP-DG(i-14:0/i-15:0); Coenzyme A; Cytidine monophosphate; Cytidine triphosphate; Dihydroxyacetone phosphate; Glycerol 3-phosphate; Hydrogen Ion; Isopentadecanoyl-CoA; Isotetradecanoyl-CoA; LysoPA(i-14:0/0:0); NAD; NADH; PA(i-14:0/i-15:0); PG(16:0/16:0); PGP(i-14:0/i-15:0); Phosphate; Pyrophosphate; Water

References:
PMID 16678169, PMID 21173190, PMID 22409430, PMID 16460752